Fructose and mannose metabolism - Campylobacter lari RM16712
KEGG pathway clm00051
Organism: Campylobacter lari RM16712 (Prokaryotes > Bacteria > Campylobacterota > Campylobacter)
Projected from a reference pathway through KEGG orthologs, so not all of it need apply to this organism.
Class: Metabolism > Carbohydrate metabolism

[GDP-D-Rha biosynthesis, GDP-Man => GDP-D-Rha (module M01018, partly present)]
(1) GDP-mannose => GDP-4-dehydro-6-deoxy-D-mannose. Reaction R00888. No gene is listed for this step.
(2) GDP-4-dehydro-6-deoxy-D-mannose <=> GDP-6-deoxy-D-mannose. GDP-6-deoxy-D-mannose + NAD+ <=> GDP-4-dehydro-6-deoxy-D-mannose + NADH + H+ (R03397, EC 1.1.1.281). Catalysed by GDP-4-dehydro-6-deoxy-D-mannose reductase: UPTC16712_0313. Alternatively: GDP-6-deoxy-D-mannose + NADP+ <=> GDP-4-dehydro-6-deoxy-D-mannose + NADPH + H+ (R03399, EC 1.1.1.281). Catalysed by GDP-4-dehydro-6-deoxy-D-mannose reductase: UPTC16712_0313.

[Further reactions]
- D-Mannose 6-phosphate <=> D-Mannose 1-phosphate (R01818, EC 5.4.2.8). Catalysed by phosphomannomutase / phosphoglucomutase: UPTC16712_0268.
- D-Fructose 1,6-bisphosphate => D-Fructose 6-phosphate. D-Fructose 1,6-bisphosphate + H2O <=> D-Fructose 6-phosphate + Orthophosphate (R00762, EC 3.1.3.11). Catalysed by fructose-1,6-bisphosphatase I: fbp (UPTC16712_0737).
- D-Fructose 1,6-bisphosphate <=> D-Glyceraldehyde 3-phosphate. D-Fructose 1,6-bisphosphate <=> Glycerone phosphate + D-Glyceraldehyde 3-phosphate (R01068, EC 4.1.2.13). Catalysed by fructose-bisphosphate aldolase, class II: fbaA (UPTC16712_0909).
- D-Glyceraldehyde 3-phosphate <=> Glycerone phosphate (R01015, EC 5.3.1.1). Catalysed by triosephosphate isomerase (TIM): tpiA (UPTC16712_0417).
- D-Fructose 1-phosphate <=> Glycerone phosphate + D-Glyceraldehyde (R02568, EC 4.1.2.13). Catalysed by fructose-bisphosphate aldolase, class II: fbaA.
- L-Fuculose 1-phosphate => (S)-Lactaldehyde + Glycerone phosphate. L-Fuculose 1-phosphate <=> Glycerone phosphate + (S)-Lactaldehyde (R02262, EC 4.1.2.17). Catalysed by L-fuculose-phosphate aldolase: UPTC16712_1187.
- D-Allose 6-phosphate <=> D-Allulose 6-phosphate (R09030, EC 5.3.1.6). Catalysed by ribose 5-phosphate isomerase B: rpiB (UPTC16712_0695).
